cerevisiaeMod2accoa (notblank/Sacaromises-B-and-C): Methylglyoxal Metabolism
Organism: Saccharomyces cerevisiae S288C
5 reactions and 4 genes.
The model file names no subsystems; reactions are grouped by the subsystem or pathway that their identifiers have in BiGG, VMH, KEGG or MetaCyc, so a group may be only a fragment of its pathway.

- Aminoacetone + H2O + O2 => Hydrogen peroxide + Methylglyoxal + Ammonium in the cytosol. Aminoacetone:oxygen oxidoreductase(deaminating)(flavin-containing) (EC 1.4.3.21, 1.4.3.4, 1.4.3.6), no gene assigned.
- H+ + Methylglyoxal + Nicotinamide adenine dinucleotide phosphate - reduced => L-Lactaldehyde + Nicotinamide adenine dinucleotide phosphate in the cytosol. L-Lactaldehyde:NADP+ 1-oxidoreductase (EC 1.1.1.283, 1.2.1.49), encoded by GRE2 [YOL151W] or GRE3 [YHR104W].
- Reduced glutathione + Methylglyoxal => (R)-S-Lactoylglutathione in the cytosol. Lactoylglutathione lyase (EC 4.4.1.5), encoded by GLO1 [YML004C].
- H2O + (R)-S-Lactoylglutathione => Reduced glutathione + H+ + D-Lactate in the cytosol. Hydroxyacylglutathione hydrolase (EC 3.1.2.6), encoded by GLO2 [YDR272W].
- Dihydroxyacetone phosphate => Methylglyoxal + Phosphate in the cytosol. Methylglyoxal synthase (EC 4.2.3.3), no gene assigned.